Pathway: Phenylalanine, tyrosine and tryptophan biosynthesis - Bifidobacterium animalis subsp. animalis ATCC 25527
KEGG pathway bni00400
Organism: Bifidobacterium animalis subsp. animalis ATCC 25527 (Prokaryotes > Bacteria > Actinomycetota > Bifidobacterium)
Derived from the reference map by orthology, which does not show that the pathway is active here.
Class: Metabolism > Amino acid metabolism

Shikimate pathway, phosphoenolpyruvate + erythrose-4P => chorismate (module M00022, partly present):
(1) Phosphoenolpyruvate + D-Erythrose 4-phosphate => 2-Dehydro-3-deoxy-D-arabino-heptonate 7-phosphate. Phosphoenolpyruvate + D-Erythrose 4-phosphate + H2O <=> 2-Dehydro-3-deoxy-D-arabino-heptonate 7-phosphate + Orthophosphate (R01826, EC 2.5.1.54). Catalysed by 3-deoxy-7-phosphoheptulonate synthase: BANAN_01745, BANAN_01755.
(2) 2-Dehydro-3-deoxy-D-arabino-heptonate 7-phosphate => 3-Dehydroquinate. 2-Dehydro-3-deoxy-D-arabino-heptonate 7-phosphate <=> 3-Dehydroquinate + Orthophosphate (R03083, EC 4.2.3.4). Catalysed by shikimate kinase / 3-dehydroquinate synthase: BANAN_04630.
(3) 3-Dehydroquinate <=> 3-Dehydroshikimate. 3-Dehydroquinate <=> 3-Dehydroshikimate + H2O (R03084, EC 4.2.1.10). Catalysed by 3-dehydroquinate dehydratase II: BANAN_04625.
(4) 3-Dehydroshikimate <=> Shikimate. Reaction R02413. No gene is listed for this step.
(5) Shikimate => Shikimate 3-phosphate. ATP + Shikimate <=> ADP + Shikimate 3-phosphate (R02412, EC 2.7.1.71). Catalysed by shikimate kinase / 3-dehydroquinate synthase: BANAN_04630.
(6) Shikimate 3-phosphate <=> 5-O-(1-Carboxyvinyl)-3-phosphoshikimate. Phosphoenolpyruvate + Shikimate 3-phosphate <=> Orthophosphate + 5-O-(1-Carboxyvinyl)-3-phosphoshikimate (R03460, EC 2.5.1.19). Catalysed by 3-phosphoshikimate 1-carboxyvinyltransferase: BANAN_04815.
(7) 5-O-(1-Carboxyvinyl)-3-phosphoshikimate => Chorismate. 5-O-(1-Carboxyvinyl)-3-phosphoshikimate <=> Chorismate + Orthophosphate (R01714, EC 4.2.3.5). Catalysed by chorismate synthase: BANAN_04635.

Phenylalanine biosynthesis, chorismate => phenylpyruvate => phenylalanine (module M00024, partly present):
(1) Chorismate <=> Prephenate (R01715, EC 5.4.99.5). Catalysed by chorismate mutase: BANAN_07090; chorismate mutase / prephenate dehydratase: BANAN_05670.
(2) Prephenate => Phenylpyruvate. Prephenate <=> Phenylpyruvate + H2O + CO2 (R01373, EC 4.2.1.51). Catalysed by chorismate mutase / prephenate dehydratase: BANAN_05670.
(3) Phenylpyruvate <=> L-Phenylalanine. L-Phenylalanine + 2-Oxoglutarate <=> Phenylpyruvate + L-Glutamate (R00694, EC 2.6.1.1, 2.6.1.9). Catalysed by aspartate aminotransferase: BANAN_01600; histidinol-phosphate aminotransferase: BANAN_05980; aspartate aminotransferase: BANAN_01325.

Tyrosine biosynthesis, chorismate => HPP => tyrosine (module M00025, partly present):
(1) Chorismate <=> Prephenate. Reaction R01715 (BANAN_07090, BANAN_05670), as in step 1 of module M00024.
(2) Prephenate <=> 3-(4-Hydroxyphenyl)pyruvate. Prephenate + NAD+ <=> 3-(4-Hydroxyphenyl)pyruvate + CO2 + NADH + H+ (R01728, EC 1.3.1.12). Catalysed by prephenate dehydrogenase: BANAN_05665.
(3) 3-(4-Hydroxyphenyl)pyruvate <=> L-Tyrosine. L-Tyrosine + 2-Oxoglutarate <=> 3-(4-Hydroxyphenyl)pyruvate + L-Glutamate (R00734, EC 2.6.1.1, 2.6.1.9). Catalysed by aspartate aminotransferase: BANAN_01600; histidinol-phosphate aminotransferase: BANAN_05980; aspartate aminotransferase: BANAN_01325.

Further reactions:
  Chorismate => Anthranilate. Chorismate + Ammonia <=> Anthranilate + Pyruvate + H2O (R00985, EC 4.1.3.27). Catalysed by anthranilate synthase component I: BANAN_03870.
  Chorismate => Anthranilate. Chorismate + L-Glutamine <=> Anthranilate + Pyruvate + L-Glutamate (R00986, EC 4.1.3.27). Catalysed by anthranilate synthase component I: BANAN_03870.
  Anthranilate <=> N-(5-Phospho-D-ribosyl)anthranilate. N-(5-Phospho-D-ribosyl)anthranilate + Diphosphate <=> Anthranilate + 5-Phospho-alpha-D-ribose 1-diphosphate (R01073, EC 2.4.2.18). Catalysed by anthranilate phosphoribosyltransferase: trpD (BANAN_05460).
  N-(5-Phospho-D-ribosyl)anthranilate <=> 1-(2-Carboxyphenylamino)-1-deoxy-D-ribulose 5-phosphate (R03509, EC 5.3.1.24). Catalysed by phosphoribosyl isomerase A: BANAN_05960.
  Indoleglycerol phosphate <=> L-Tryptophan. L-Serine + Indoleglycerol phosphate <=> L-Tryptophan + D-Glyceraldehyde 3-phosphate + H2O (R02722, EC 4.2.1.20). Catalysed by tryptophan synthase alpha chain: trpA (BANAN_03905); tryptophan synthase beta chain: BANAN_03900.
  L-Arogenate => L-Phenylalanine. L-Arogenate <=> L-Phenylalanine + H2O + CO2 (R00691, EC 4.2.1.51). Catalysed by chorismate mutase / prephenate dehydratase: BANAN_05670.
  Indoleglycerol phosphate <=> Indole. Indoleglycerol phosphate <=> Indole + D-Glyceraldehyde 3-phosphate (R02340, EC 4.2.1.20). Catalysed by tryptophan synthase alpha chain: trpA; tryptophan synthase beta chain: BANAN_03900.
  Indole => L-Tryptophan. L-Serine + Indole <=> L-Tryptophan + H2O (R00674, EC 4.2.1.20). Catalysed by tryptophan synthase alpha chain: trpA; tryptophan synthase beta chain: BANAN_03900.
